carveme_com (YunliEricHsieh/IMIC): Transport (part 5 of 31)
Organism: an organism or community that the file does not name
6352 reactions and 5093 genes.
The model file names no subsystems; reactions are grouped by the subsystem or pathway that their identifiers have in BiGG, VMH, KEGG or MetaCyc, so a group may be only a fragment of its pathway.

809. MNXR124018_e8
   (2R,4S)-2-methyl-2,3,3,4-tetrahydroxytetrahydrofuran [extracellular space] + H2O [cytosol_8] + MNXM3 [cytosol_8] -> MNXM1 [cytosol_8] + MNXM9 [cytosol_8] + MNXM40333 [cytosol_8] + MNXM30887 [cytosol_8]
   Genes: HLX50_20975

810. MNXR124017_e8
   MNXM30887 [cytosol_8] -> (2R,4S)-2-methyl-2,3,3,4-tetrahydroxytetrahydrofuran [extracellular space]
   Genes: HLX50_20970

811. MNXR124018_e11
   (2R,4S)-2-methyl-2,3,3,4-tetrahydroxytetrahydrofuran [extracellular space] + H2O [cytosol_11] + MNXM3 [cytosol_11] -> MNXM1 [cytosol_11] + MNXM9 [cytosol_11] + MNXM40333 [cytosol_11] + MNXM30887 [cytosol_11]
   Genes: HRD57_05915

812. MNXR124017_e11
   MNXM30887 [cytosol_11] -> (2R,4S)-2-methyl-2,3,3,4-tetrahydroxytetrahydrofuran [extracellular space]
   Genes: HRD57_00820 or HRD57_05495

813. MNXR124018_e10
   (2R,4S)-2-methyl-2,3,3,4-tetrahydroxytetrahydrofuran [extracellular space] + H2O [cytosol_10] + MNXM3 [cytosol_10] -> MNXM1 [cytosol_10] + MNXM40333 [cytosol_10] + MNXM9 [cytosol_10] + MNXM30887 [cytosol_10]
   Genes: HLX51_08845

814. MNXR124017_e10
   MNXM30887 [cytosol_10] -> (2R,4S)-2-methyl-2,3,3,4-tetrahydroxytetrahydrofuran [extracellular space]
   Genes: HLX51_03115

815. MNXR124018_e12
   (2R,4S)-2-methyl-2,3,3,4-tetrahydroxytetrahydrofuran [extracellular space] + H2O [cytosol_12] + MNXM3 [cytosol_12] -> MNXM1 [cytosol_12] + MNXM9 [cytosol_12] + MNXM40333 [cytosol_12] + MNXM30887 [cytosol_12]

816. MNXR124017_e12
   MNXM30887 [cytosol_12] -> (2R,4S)-2-methyl-2,3,3,4-tetrahydroxytetrahydrofuran [extracellular space]
   Genes: HLV32_RS10455

817. MNXR124018_e7
   (2R,4S)-2-methyl-2,3,3,4-tetrahydroxytetrahydrofuran [extracellular space] + H2O [cytosol_7] + MNXM3 [cytosol_7] -> MNXM1 [cytosol_7] + MNXM9 [cytosol_7] + MNXM40333 [cytosol_7] + MNXM30887 [cytosol_7]
   Genes: HLX49_RS14235

818. MNXR124017_e7
   MNXM30887 [cytosol_7] -> (2R,4S)-2-methyl-2,3,3,4-tetrahydroxytetrahydrofuran [extracellular space]
   Genes: HLX49_RS05380

819. MNXR190642_e14
   D-Alanyl-D-alanine [extracellular space] + H2O [cytosol_14] + MNXM3 [cytosol_14] -> MNXM1 [cytosol_14] + MNXM9 [cytosol_14] + MNXM40333 [cytosol_14] + MNXM1104679 [cytosol_14]
   Genes: HLV39_RS13020

820. MNXR174968_e14
   L-alanine-L-glutamate [extracellular space] + H2O [cytosol_14] + MNXM3 [cytosol_14] -> MNXM1 [cytosol_14] + MNXM9 [cytosol_14] + MNXM40333 [cytosol_14] + MNXM4026 [cytosol_14]
   Genes: HLV39_RS14880 and HLV39_RS14885 and HLV39_RS14890 and HLV39_RS14895

821. MNXR154537_e14
   L alaninylhistidine [extracellular space] + H2O [cytosol_14] + MNXM3 [cytosol_14] -> MNXM1 [cytosol_14] + MNXM9 [cytosol_14] + MNXM40333 [cytosol_14] + MNXM1092541 [cytosol_14]
   Genes: HLV39_RS14880 and HLV39_RS14885 and HLV39_RS14890 and HLV39_RS14895

822. MNXR154540_e14
   L alaninylleucine [extracellular space] + H2O [cytosol_14] + MNXM3 [cytosol_14] -> MNXM1 [cytosol_14] + MNXM9 [cytosol_14] + MNXM40333 [cytosol_14] + MNXM1092542 [cytosol_14]
   Genes: HLV39_RS13305 or HLV39_RS15210

823. MNXR154545_e14
   L alaninylthreonine [extracellular space] + H2O [cytosol_14] + MNXM3 [cytosol_14] -> MNXM1 [cytosol_14] + MNXM9 [cytosol_14] + MNXM40333 [cytosol_14] + MNXM1092543 [cytosol_14]
   Genes: HLV39_RS14880 and HLV39_RS14885 and HLV39_RS14890 and HLV39_RS14895

824. MNXR154548_e14
   L alaninyltryptophan [extracellular space] + H2O [cytosol_14] + MNXM3 [cytosol_14] -> MNXM1 [cytosol_14] + MNXM9 [cytosol_14] + MNXM40333 [cytosol_14] + MNXM1092544 [cytosol_14]
   Genes: HLV39_RS03825 or HLV39_RS06110 or (HLV39_RS10150 and HLV39_RS10145 and HLV39_RS09905 and HLV39_RS10155)

825. MNXR95703_e14
   L-Alanine [extracellular space] + H2O [cytosol_14] + MNXM3 [cytosol_14] -> MNXM1 [cytosol_14] + MNXM9 [cytosol_14] + MNXM40333 [cytosol_14] + MNXM1105732 [cytosol_14]
   Genes: HLV39_RS00265 or HLV39_RS10820

826. MNXR95706_e14
   MNXM1105732 [cytosol_14] -> L-Alanine [extracellular space]
   Genes: HLV39_RS09820 or HLV39_RS13935

827. L-alanine transport via ABC system (MNXR95703_e4)
   ATP [cytosol_4] + H2O [cytosol_4] + L-Alanine [extracellular space] -> H+ [cytosol_4] + L-Alanine [cytosol_4] + ADP [cytosol_4] + Phosphate [cytosol_4]
   Genes: HLX46_RS03060
   Note: SBOTerm: SBO:0000185

828. L-alanine export via facilited diffusion (MNXR95706_e4)
   L-Alanine [cytosol_4] -> L-Alanine [extracellular space]
   Genes: HLX46_RS00205 or HLX46_RS12775
   Note: SBOTerm: SBO:0000185

829. L-alanine transport in via proton symport (periplasm) (MNXR151244_e4)
   H+ [extracellular space] + L-Alanine [extracellular space] -> H+ [cytosol_4] + L-Alanine [cytosol_4]
   Note: SBOTerm: SBO:0000185

830. Alanine-Sodium symporter (MNXR95692_e4)
   L-Alanine [extracellular space] + Sodium [extracellular space] -> L-Alanine [cytosol_4] + Sodium [cytosol_4]
   Genes: HLX46_RS03685 or HLX46_RS09100 or HLX46_RS11570
   Note: SBOTerm: SBO:0000185

831. MNXR95703_e8
   L-Alanine [extracellular space] + H2O [cytosol_8] + MNXM3 [cytosol_8] -> MNXM1 [cytosol_8] + MNXM9 [cytosol_8] + MNXM40333 [cytosol_8] + MNXM1105732 [cytosol_8]
   Genes: HLX50_02020 or HLX50_18905

832. MNXR95692_e8
   L-Alanine [extracellular space] + Sodium [extracellular space] -> MNXM27 [cytosol_8] + MNXM1105732 [cytosol_8]
   Genes: HLX50_02020 or HLX50_18905

833. MNXR95703_e11
   L-Alanine [extracellular space] + H2O [cytosol_11] + MNXM3 [cytosol_11] -> MNXM1 [cytosol_11] + MNXM1105732 [cytosol_11] + MNXM9 [cytosol_11] + MNXM40333 [cytosol_11]
   Genes: HRD57_02725

834. MNXR95703_e10
   L-Alanine [extracellular space] + H2O [cytosol_10] + MNXM3 [cytosol_10] -> MNXM1 [cytosol_10] + MNXM1105732 [cytosol_10] + MNXM40333 [cytosol_10] + MNXM9 [cytosol_10]
   Genes: HLX51_09185

835. MNXR151244_e10
   H+ [extracellular space] + L-Alanine [extracellular space] -> MNXM1 [cytosol_10] + MNXM1105732 [cytosol_10]
   Genes: HLX51_09185

836. MNXR95692_e10
   L-Alanine [extracellular space] + Sodium [extracellular space] -> MNXM1105732 [cytosol_10] + MNXM27 [cytosol_10]
   Genes: HLX51_05045

837. MNXR95703_e6
   L-Alanine [extracellular space] + H2O [cytosol_6] + MNXM3 [cytosol_6] -> MNXM1 [cytosol_6] + MNXM40333 [cytosol_6] + MNXM9 [cytosol_6] + MNXM1105732 [cytosol_6]
   Genes: HLX48_RS09845 or HLX48_RS14795

838. MNXR151244_e6
   H+ [extracellular space] + L-Alanine [extracellular space] -> MNXM1 [cytosol_6] + MNXM1105732 [cytosol_6]
   Genes: HLX48_RS07185 or HLX48_RS08340 or HLX48_RS09845 or HLX48_RS14795

839. MNXR95692_e6
   L-Alanine [extracellular space] + Sodium [extracellular space] -> MNXM27 [cytosol_6] + MNXM1105732 [cytosol_6]
   Genes: HLX48_RS09515

840. MNXR95703_e12
   L-Alanine [extracellular space] + H2O [cytosol_12] + MNXM3 [cytosol_12] -> MNXM1 [cytosol_12] + MNXM1105732 [cytosol_12] + MNXM9 [cytosol_12] + MNXM40333 [cytosol_12]
   Genes: HLV32_RS00360

841. MNXR95703_e7
   L-Alanine [extracellular space] + H2O [cytosol_7] + MNXM3 [cytosol_7] -> MNXM1 [cytosol_7] + MNXM9 [cytosol_7] + MNXM40333 [cytosol_7] + MNXM1105732 [cytosol_7]
   Genes: HLX49_RS12950

842. MNXR151244_e7
   H+ [extracellular space] + L-Alanine [extracellular space] -> MNXM1 [cytosol_7] + MNXM1105732 [cytosol_7]
   Genes: HLX49_RS07480

843. MNXR95692_e7
   L-Alanine [extracellular space] + Sodium [extracellular space] -> MNXM27 [cytosol_7] + MNXM1105732 [cytosol_7]
   Genes: HLX49_RS07480

844. MNXR95703_e2
   L-Alanine [extracellular space] + MNXM3 [cytosol_2] + H2O [cytosol_2] -> MNXM40333 [cytosol_2] + MNXM9 [cytosol_2] + MNXM1 [cytosol_2] + MNXM1105732 [cytosol_2]
   Genes: HLX44_RS06875 or HLX44_RS06670 or HLX44_RS11935 or HLX44_RS20560

845. MNXR151244_e2
   H+ [extracellular space] + L-Alanine [extracellular space] -> MNXM1 [cytosol_2] + MNXM1105732 [cytosol_2]
   Genes: HLX44_RS10715 or HLX44_RS15390 or HLX44_RS17875 or HLX44_RS22855

846. MNXR95692_e2
   L-Alanine [extracellular space] + Sodium [extracellular space] -> MNXM1105732 [cytosol_2] + MNXM27 [cytosol_2]
   Genes: HLX44_RS01760 or HLX44_RS10715 or HLX44_RS19455

847. MNXR95703_e13
   L-Alanine [extracellular space] + H2O [cytosol_13] + MNXM3 [cytosol_13] -> MNXM1 [cytosol_13] + MNXM40333 [cytosol_13] + MNXM9 [cytosol_13] + MNXM1105732 [cytosol_13]
   Genes: HLV40_RS08885 or HLV40_RS15775

848. MNXR151244_e13
   H+ [extracellular space] + L-Alanine [extracellular space] -> MNXM1 [cytosol_13] + MNXM1105732 [cytosol_13]
   Genes: HLV40_RS02675 or HLV40_RS04575

849. MNXR95692_e13
   L-Alanine [extracellular space] + Sodium [extracellular space] -> MNXM1105732 [cytosol_13] + MNXM27 [cytosol_13]
   Genes: HLV40_RS02675 or HLV40_RS04575 or HLV40_RS06205 or HLV40_RS09930 or HLV40_RS09935 or HLV40_RS14195

850. MNXR95703_e5
   L-Alanine [extracellular space] + H2O [cytosol_5] + MNXM3 [cytosol_5] -> MNXM1 [cytosol_5] + MNXM9 [cytosol_5] + MNXM1105732 [cytosol_5] + MNXM40333 [cytosol_5]

851. MNXR151244_e5
   H+ [extracellular space] + L-Alanine [extracellular space] -> MNXM1 [cytosol_5] + MNXM1105732 [cytosol_5]
   Genes: HLX47_RS12220

852. MNXR95692_e5
   L-Alanine [extracellular space] + Sodium [extracellular space] -> MNXM1105732 [cytosol_5] + MNXM27 [cytosol_5]
   Genes: HLX47_RS04335

853. MNXR95692_e14
   L-Alanine [extracellular space] + Sodium [extracellular space] -> MNXM27 [cytosol_14] + MNXM1105732 [cytosol_14]

854. MNXR95692_e9
   L-Alanine [extracellular space] + Sodium [extracellular space] -> MNXM27 [cytosol_9] + MNXM1105732 [cytosol_9]
   Genes: HLX52_08045

855. MNXR101802_e9
   H2O [cytosol_9] + MNXM3 [cytosol_9] + MNXM27 [cytosol_9] -> Sodium [extracellular space] + MNXM1 [cytosol_9] + MNXM9 [cytosol_9] + MNXM40333 [cytosol_9]
   Genes: HLX52_02760

856. MNXR101803_e9
   H+ [extracellular space] + MNXM27 [cytosol_9] -> Sodium [extracellular space] + MNXM1 [cytosol_9]
   Genes: HLX52_11240 or HLX52_13695

857. MNXR95703_e3
   L-Alanine [extracellular space] + H2O [cytosol_3] + MNXM3 [cytosol_3] -> MNXM1 [cytosol_3] + MNXM9 [cytosol_3] + MNXM40333 [cytosol_3] + MNXM1105732 [cytosol_3]
   Genes: HLX45_02140 or HLX45_04315

858. MNXR151244_e3
   H+ [extracellular space] + L-Alanine [extracellular space] -> MNXM1 [cytosol_3] + MNXM1105732 [cytosol_3]
   Genes: HLX45_01400 or HLX45_13045

859. MNXR95703_e1
   L-Alanine [extracellular space] + H2O [cytosol_1] + MNXM3 [cytosol_1] -> MNXM1105732 [cytosol_1] + MNXM40333 [cytosol_1] + MNXM9 [cytosol_1] + MNXM1 [cytosol_1]
   Genes: HLX43_11015 or HLX43_12780

860. MNXR151244_e1
   H+ [extracellular space] + L-Alanine [extracellular space] -> MNXM1105732 [cytosol_1] + MNXM1 [cytosol_1]
   Genes: HLX43_12780

861. MNXR95935_e14
   L-Arabinose [extracellular space] + H2O [cytosol_14] + MNXM3 [cytosol_14] -> MNXM1 [cytosol_14] + MNXM9 [cytosol_14] + MNXM40333 [cytosol_14] + MNXM734859 [cytosol_14]
   Genes: HLV39_RS03565

862. MNXR95937_e14
   H+ [extracellular space] + MNXM734859 [cytosol_14] -> L-Arabinose [extracellular space] + MNXM1 [cytosol_14]
   Genes: HLV39_RS10635

863. MNXR95936_e6
   H+ [extracellular space] + L-Arabinose [extracellular space] -> MNXM1 [cytosol_6] + MNXM734859 [cytosol_6]
   Genes: HLX48_RS02510

864. MNXR95937_e6
   H+ [extracellular space] + MNXM734859 [cytosol_6] -> L-Arabinose [extracellular space] + MNXM1 [cytosol_6]
   Genes: HLX48_RS03925

865. MNXR95936_e12
   H+ [extracellular space] + L-Arabinose [extracellular space] -> MNXM1 [cytosol_12] + MNXM734859 [cytosol_12]
   Genes: HLV32_RS03250

866. MNXR95937_e12
   H+ [extracellular space] + MNXM734859 [cytosol_12] -> L-Arabinose [extracellular space] + MNXM1 [cytosol_12]
   Genes: HLV32_RS01315 or HLV32_RS05970 or HLV32_RS12250

867. MNXR95935_e7
   L-Arabinose [extracellular space] + H2O [cytosol_7] + MNXM3 [cytosol_7] -> MNXM1 [cytosol_7] + MNXM9 [cytosol_7] + MNXM40333 [cytosol_7] + MNXM734859 [cytosol_7]
   Genes: HLX49_RS12490

868. MNXR95937_e7
   H+ [extracellular space] + MNXM734859 [cytosol_7] -> L-Arabinose [extracellular space] + MNXM1 [cytosol_7]
   Genes: HLX49_RS08270 or HLX49_RS12760 or (HLX49_RS15425 and HLX49_RS15430 and HLX49_RS15435)

869. MNXR95936_e7
   H+ [extracellular space] + L-Arabinose [extracellular space] -> MNXM1 [cytosol_7] + MNXM734859 [cytosol_7]
   Genes: HLX49_RS12860

870. MNXR95935_e2
   L-Arabinose [extracellular space] + MNXM3 [cytosol_2] + H2O [cytosol_2] -> MNXM40333 [cytosol_2] + MNXM9 [cytosol_2] + MNXM1 [cytosol_2] + MNXM734859 [cytosol_2]
   Genes: HLX44_RS10415 or HLX44_RS17650

871. MNXR95937_e2
   H+ [extracellular space] + MNXM734859 [cytosol_2] -> L-Arabinose [extracellular space] + MNXM1 [cytosol_2]
   Genes: HLX44_RS11235 or HLX44_RS17125

872. MNXR95936_e2
   H+ [extracellular space] + L-Arabinose [extracellular space] -> MNXM1 [cytosol_2] + MNXM734859 [cytosol_2]
   Genes: HLX44_RS16965

873. MNXR95935_e13
   L-Arabinose [extracellular space] + H2O [cytosol_13] + MNXM3 [cytosol_13] -> MNXM1 [cytosol_13] + MNXM40333 [cytosol_13] + MNXM9 [cytosol_13] + MNXM734859 [cytosol_13]
   Genes: HLV40_RS08245

874. MNXR95937_e13
   H+ [extracellular space] + MNXM734859 [cytosol_13] -> L-Arabinose [extracellular space] + MNXM1 [cytosol_13]
   Genes: HLV40_RS05550

875. MNXR95936_e13
   H+ [extracellular space] + L-Arabinose [extracellular space] -> MNXM1 [cytosol_13] + MNXM734859 [cytosol_13]
   Genes: HLV40_RS05550

876. MNXR95935_e5
   L-Arabinose [extracellular space] + H2O [cytosol_5] + MNXM3 [cytosol_5] -> MNXM1 [cytosol_5] + MNXM9 [cytosol_5] + MNXM40333 [cytosol_5] + MNXM734859 [cytosol_5]
   Genes: HLX47_RS04980

877. MNXR95937_e5
   H+ [extracellular space] + MNXM734859 [cytosol_5] -> L-Arabinose [extracellular space] + MNXM1 [cytosol_5]

878. MNXR95936_e5
   H+ [extracellular space] + L-Arabinose [extracellular space] -> MNXM1 [cytosol_5] + MNXM734859 [cytosol_5]
   Genes: HLX47_RS00860 or HLX47_RS05545

879. MNXR95935_e3
   L-Arabinose [extracellular space] + H2O [cytosol_3] + MNXM3 [cytosol_3] -> MNXM1 [cytosol_3] + MNXM9 [cytosol_3] + MNXM40333 [cytosol_3] + MNXM734859 [cytosol_3]

880. MNXR95937_e3
   H+ [extracellular space] + MNXM734859 [cytosol_3] -> L-Arabinose [extracellular space] + MNXM1 [cytosol_3]
   Genes: HLX45_02025

881. MNXR95936_e3
   H+ [extracellular space] + L-Arabinose [extracellular space] -> MNXM1 [cytosol_3] + MNXM734859 [cytosol_3]
   Genes: HLX45_05100

882. MNXR95936_e1
   H+ [extracellular space] + L-Arabinose [extracellular space] -> MNXM1 [cytosol_1] + MNXM734859 [cytosol_1]
   Genes: HLX43_14875

883. MNXR95937_e1
   H+ [extracellular space] + MNXM734859 [cytosol_1] -> L-Arabinose [extracellular space] + MNXM1 [cytosol_1]

884. MNXR96065_e14
   L-Asparagine [extracellular space] + H2O [cytosol_14] + MNXM3 [cytosol_14] -> MNXM1 [cytosol_14] + MNXM9 [cytosol_14] + MNXM40333 [cytosol_14] + MNXM1107821 [cytosol_14]
   Genes: HLV39_RS00265

885. MNXR192406_e14
   H2O [cytosol_14] + MNXM3 [cytosol_14] + MNXM739275 [cytosol_14] -> Arsenite [extracellular space] + MNXM1 [cytosol_14] + MNXM9 [cytosol_14] + MNXM40333 [cytosol_14]

886. Arsenite transport via diffusion (extracellular to cytoplasm) (MNXR192408_e4_r)
   Arsenite [extracellular space] -> Arsenite [cytosol_4]
   Genes: HLX46_RS12390
   Note: SBOTerm: SBO:0000185

887. Arsenite transporter via proton antiport  periplasm (MNXR154782_e4)
   Arsenite [cytosol_4] + H+ [extracellular space] -> H+ [cytosol_4] + Arsenite [extracellular space]
   Genes: HLX46_RS06375
   Note: SBOTerm: SBO:0000185

888. MNXR192408_e2_r
   Arsenite [extracellular space] -> MNXM739275 [cytosol_2]
   Genes: HLX44_RS01080

889. MNXR192408_e2
   MNXM739275 [cytosol_2] -> Arsenite [extracellular space]
   Genes: HLX44_RS01100 or HLX44_RS11940

890. MNXR192408_e5_r
   Arsenite [extracellular space] -> MNXM739275 [cytosol_5]
   Genes: HLX47_RS03225

891. MNXR192408_e5
   MNXM739275 [cytosol_5] -> Arsenite [extracellular space]
   Genes: HLX47_RS00095

892. MNXR192408_e14_r
   Arsenite [extracellular space] -> MNXM739275 [cytosol_14]
   Genes: HLV39_RS04915 or HLV39_RS10950

893. MNXR154782_e14
   H+ [extracellular space] + MNXM739275 [cytosol_14] -> Arsenite [extracellular space] + MNXM1 [cytosol_14]
   Genes: HLV39_RS01350

894. MNXR192408_e3_r
   Arsenite [extracellular space] -> MNXM739275 [cytosol_3]
   Genes: HLX45_01420

895. MNXR192408_e3
   MNXM739275 [cytosol_3] -> Arsenite [extracellular space]
   Genes: HLX45_01710 or HLX45_09350

896. MNXR96071_e14
   Sodium [extracellular space] + MNXM739275 [cytosol_14] -> Arsenite [extracellular space] + MNXM27 [cytosol_14]
   Genes: HLV39_RS00345

897. MNXR192408_e14
   MNXM739275 [cytosol_14] -> Arsenite [extracellular space]

898. Arsenite transporter via sodium antiport (periplasm) (MNXR96071_e4)
   Arsenite [cytosol_4] + Sodium [extracellular space] -> Sodium [cytosol_4] + Arsenite [extracellular space]
   Genes: HLX46_RS10410 or HLX46_RS11745
   Note: SBOTerm: SBO:0000185

899. Arsenite transport via diffusion (extracellular to cytoplasm) (MNXR192408_e4)
   Arsenite [cytosol_4] -> Arsenite [extracellular space]
   Genes: HLX46_RS11745
   Note: SBOTerm: SBO:0000185

900. MNXR96103_e14
   L-Aspartate [extracellular space] + H2O [cytosol_14] + MNXM3 [cytosol_14] -> MNXM1 [cytosol_14] + MNXM9 [cytosol_14] + MNXM40333 [cytosol_14] + MNXM1108206 [cytosol_14]
   Genes: HLV39_RS08545

901. MNXR96107_e14_r
   MNXM1108206 [cytosol_14] -> L-Aspartate [extracellular space]
   Genes: HLV39_RS00325 or HLV39_RS14005

902. L-aspartate transport via ABC system (MNXR96103_e4)
   ATP [cytosol_4] + H2O [cytosol_4] + L-Aspartate [extracellular space] -> H+ [cytosol_4] + L-Aspartate [cytosol_4] + ADP [cytosol_4] + Phosphate [cytosol_4]
   Genes: HLX46_RS01905 or HLX46_RS12775
   Note: SBOTerm: SBO:0000185

903. Major Facilitator(MFS) TCDB:2.A.18.6.3 (MNXR96086_e4)
   L-Aspartate [extracellular space] + Sodium [extracellular space] -> L-Aspartate [cytosol_4] + Sodium [cytosol_4]
   Note: SBOTerm: SBO:0000185

904. MNXR96103_e8
   L-Aspartate [extracellular space] + H2O [cytosol_8] + MNXM3 [cytosol_8] -> MNXM1 [cytosol_8] + MNXM9 [cytosol_8] + MNXM40333 [cytosol_8] + MNXM1108206 [cytosol_8]
   Genes: none (spontaneous)

905. MNXR96107_e8_r
   MNXM1108206 [cytosol_8] -> L-Aspartate [extracellular space]
   Genes: none (spontaneous)

906. MNXR96107_e8
   L-Aspartate [extracellular space] -> MNXM1108206 [cytosol_8]
   Genes: HLX50_10725 or (HLX50_10725 and HLX50_22140)

907. MNXR96103_e11
   L-Aspartate [extracellular space] + H2O [cytosol_11] + MNXM3 [cytosol_11] -> MNXM1 [cytosol_11] + MNXM1108206 [cytosol_11] + MNXM9 [cytosol_11] + MNXM40333 [cytosol_11]
   Genes: HRD57_05105 or HRD57_05750 or (HRD57_05745 and HRD57_05750)

908. MNXR96103_e10
   L-Aspartate [extracellular space] + H2O [cytosol_10] + MNXM3 [cytosol_10] -> MNXM1 [cytosol_10] + MNXM40333 [cytosol_10] + MNXM9 [cytosol_10] + MNXM1108206 [cytosol_10]

909. MNXR96107_e10_r
   MNXM1108206 [cytosol_10] -> L-Aspartate [extracellular space]
   Genes: HLX51_12260

910. MNXR96107_e10
   L-Aspartate [extracellular space] -> MNXM1108206 [cytosol_10]

911. MNXR96103_e6
   L-Aspartate [extracellular space] + H2O [cytosol_6] + MNXM3 [cytosol_6] -> MNXM1 [cytosol_6] + MNXM40333 [cytosol_6] + MNXM9 [cytosol_6] + MNXM1108206 [cytosol_6]
   Genes: HLX48_RS12780

912. MNXR96107_e6_r
   MNXM1108206 [cytosol_6] -> L-Aspartate [extracellular space]
   Genes: HLX48_RS13150 or HLX48_RS13195

913. MNXR96106_e6
   H+ [extracellular space] + L-Aspartate [extracellular space] -> MNXM1 [cytosol_6] + MNXM1108206 [cytosol_6]
   Genes: HLX48_RS04690

914. MNXR96107_e6
   L-Aspartate [extracellular space] -> MNXM1108206 [cytosol_6]
   Genes: HLX48_RS02150

915. MNXR96103_e12
   L-Aspartate [extracellular space] + H2O [cytosol_12] + MNXM3 [cytosol_12] -> MNXM1 [cytosol_12] + MNXM1108206 [cytosol_12] + MNXM9 [cytosol_12] + MNXM40333 [cytosol_12]

916. MNXR96103_e7
   L-Aspartate [extracellular space] + H2O [cytosol_7] + MNXM3 [cytosol_7] -> MNXM1 [cytosol_7] + MNXM9 [cytosol_7] + MNXM40333 [cytosol_7] + MNXM1108206 [cytosol_7]
   Genes: (HLX49_RS00320 and HLX49_RS01070 and HLX49_RS14705) or (HLX49_RS00320 and HLX49_RS01080 and HLX49_RS01070 and HLX49_RS14705)

917. MNXR96107_e7_r
   MNXM1108206 [cytosol_7] -> L-Aspartate [extracellular space]
   Genes: HLX49_RS01705

918. MNXR96104_e7
   2 H+ [extracellular space] + L-Aspartate [extracellular space] -> 2 MNXM1 [cytosol_7] + MNXM1108206 [cytosol_7]
   Genes: (HLX49_RS00320 and HLX49_RS01070 and HLX49_RS14705) or (HLX49_RS00320 and HLX49_RS01080 and HLX49_RS01070 and HLX49_RS14705)

919. MNXR96107_e7
   L-Aspartate [extracellular space] -> MNXM1108206 [cytosol_7]
   Genes: (HLX49_RS00320 and HLX49_RS01070 and HLX49_RS14705) or (HLX49_RS00320 and HLX49_RS01080 and HLX49_RS01070 and HLX49_RS14705)

920. MNXR96086_e7
   L-Aspartate [extracellular space] + Sodium [extracellular space] -> MNXM27 [cytosol_7] + MNXM1108206 [cytosol_7]

921. MNXR96103_e2
   L-Aspartate [extracellular space] + MNXM3 [cytosol_2] + H2O [cytosol_2] -> MNXM40333 [cytosol_2] + MNXM9 [cytosol_2] + MNXM1 [cytosol_2] + MNXM1108206 [cytosol_2]
   Genes: HLX44_RS06410 or HLX44_RS13135

922. MNXR96106_e2
   H+ [extracellular space] + L-Aspartate [extracellular space] -> MNXM1 [cytosol_2] + MNXM1108206 [cytosol_2]
   Genes: HLX44_RS14705

923. MNXR96103_e13
   L-Aspartate [extracellular space] + H2O [cytosol_13] + MNXM3 [cytosol_13] -> MNXM1 [cytosol_13] + MNXM40333 [cytosol_13] + MNXM9 [cytosol_13] + MNXM1108206 [cytosol_13]
   Genes: HLV40_RS03120

924. MNXR96107_e13_r
   MNXM1108206 [cytosol_13] -> L-Aspartate [extracellular space]
   Genes: (HLV40_RS07980 and HLV40_RS07985 and HLV40_RS07990 and HLV40_RS07975) or (HLV40_RS07980 and HLV40_RS07985 and HLV40_RS07990 and HLV40_RS07970 and HLV40_RS07975) or (HLV40_RS07965 and HLV40_RS07980 and HLV40_RS07985 and HLV40_RS07990 and HLV40_RS07955 and HLV40_RS07960 and HLV40_RS07970 and HLV40_RS07975 and HLV40_RS07995)

925. MNXR96106_e13
   H+ [extracellular space] + L-Aspartate [extracellular space] -> MNXM1 [cytosol_13] + MNXM1108206 [cytosol_13]
   Genes: HLV40_RS06820

926. MNXR96107_e13
   L-Aspartate [extracellular space] -> MNXM1108206 [cytosol_13]
   Genes: HLV40_RS03375

927. MNXR96103_e5
   L-Aspartate [extracellular space] + H2O [cytosol_5] + MNXM3 [cytosol_5] -> MNXM1108206 [cytosol_5] + MNXM1 [cytosol_5] + MNXM9 [cytosol_5] + MNXM40333 [cytosol_5]
   Genes: HLX47_RS09285

928. MNXR104611_e5_r
   Succinate [extracellular space] + MNXM1108206 [cytosol_5] -> L-Aspartate [extracellular space] + MNXM25 [cytosol_5]
   Genes: HLX47_RS12140

929. MNXR96106_e5
   H+ [extracellular space] + L-Aspartate [extracellular space] -> MNXM1108206 [cytosol_5] + MNXM1 [cytosol_5]
   Genes: HLX47_RS05580

930. MNXR104611_e5
   L-Aspartate [extracellular space] + MNXM25 [cytosol_5] -> Succinate [extracellular space] + MNXM1108206 [cytosol_5]
   Genes: HLX47_RS07085 or HLX47_RS07090

931. Na+/succinate symporter (MNXR158887_e4)
   Succinate [extracellular space] + Sodium [extracellular space] -> Succinate [cytosol_4] + Sodium [cytosol_4]
   Genes: HLX46_RS00230
   Note: SBOTerm: SBO:0000185

932. Fumarate reductase / succinate dehydrogenase (irreversible) (periplasmic, membrane potential dissipating) (MNXR99638_e4)
   Succinate [cytosol_4] + Menaquinone 8 [cytosol_4] + 2 H+ [extracellular space] -> 2 H+ [cytosol_4] + Menaquinol 8 [cytosol_4] + Fumarate [cytosol_4]
   Genes: HLX46_RS04380
   Note: SBOTerm: SBO:0000185

933. CYTBD2 (MNXR97032_e4)
   2 H+ [cytosol_4] + Menaquinol 8 [cytosol_4] + 0.5 O2 [cytosol_4] -> Menaquinone 8 [cytosol_4] + H2O [cytosol_4] + 2 H+ [extracellular space]
   Note: SBOTerm: SBO:0000185

934. Formate Dehydrogenase (menaquinone-8) (periplasm) (MNXR99480_e4)
   2 H+ [cytosol_4] + Menaquinone 8 [cytosol_4] + Formate [extracellular space] -> Menaquinol 8 [cytosol_4] + H+ [extracellular space] + CO2 [extracellular space]
   Genes: HLX46_RS02110 or HLX46_RS03470 or HLX46_RS13275 or (HLX46_RS02110 and HLX46_RS07355)
   Note: SBOTerm: SBO:0000185

935. Formate Dehydrogenase (menaquinone-8) (periplasm) (MNXR99481_e4)
   2 H+ [cytosol_4] + Menaquinone 8 [cytosol_4] + Formate [extracellular space] -> CO2 [cytosol_4] + Menaquinol 8 [cytosol_4] + H+ [extracellular space]
   Genes: HLX46_RS10710
   Note: SBOTerm: SBO:0000185

936. Tartrate/succinate antiporter (MNXR104723_e4)
   Succinate [cytosol_4] + L-tartrate [extracellular space] -> L-tartrate [cytosol_4] + Succinate [extracellular space]
   Genes: (HLX46_RS04550 and HLX46_RS04545) or (HLX46_RS04550 and HLX46_RS13025)
   Note: SBOTerm: SBO:0000185

937. Succinate transport via proton symport (MNXR104622_e4)
   H+ [extracellular space] + Succinate [extracellular space] -> H+ [cytosol_4] + Succinate [cytosol_4]
   Genes: HLX46_RS08195
   Note: SBOTerm: SBO:0000185

938. Tartrate/succinate antiporter (MNXR104723_e4_r)
   L-tartrate [cytosol_4] + Succinate [extracellular space] -> Succinate [cytosol_4] + L-tartrate [extracellular space]
   Genes: HLX46_RS02420 or HLX46_RS06740
   Note: SBOTerm: SBO:0000185

939. MNXR104724_e8
   L-tartrate [extracellular space] -> MNXM737997 [cytosol_8]
   Genes: HLX50_22215

940. MNXR104724_e8_r
   MNXM737997 [cytosol_8] -> L-tartrate [extracellular space]
   Genes: HLX50_19530

941. MNXR104723_e12
   L-tartrate [extracellular space] + MNXM25 [cytosol_12] -> Succinate [extracellular space] + MNXM737997 [cytosol_12]
   Genes: HLV32_RS11190

942. MNXR158887_e8
   Succinate [extracellular space] + Sodium [extracellular space] -> MNXM25 [cytosol_8] + MNXM27 [cytosol_8]
   Genes: HLX50_06855

943. MNXR104619_e8_r
   MNXM25 [cytosol_8] -> Succinate [extracellular space]
   Genes: HLX50_22570

944. MNXR104619_e8
   Succinate [extracellular space] -> MNXM25 [cytosol_8]
   Genes: HLX50_07435 or HLX50_09945 or HLX50_15080 or HLX50_19845 or (HLX50_09560 and HLX50_09565)

945. MNXR158887_e11
   Succinate [extracellular space] + Sodium [extracellular space] -> MNXM25 [cytosol_11] + MNXM27 [cytosol_11]
   Genes: HRD57_08620

946. MNXR104619_e11_r
   MNXM25 [cytosol_11] -> Succinate [extracellular space]
   Genes: HRD57_02925

947. MNXR104619_e11
   Succinate [extracellular space] -> MNXM25 [cytosol_11]
   Genes: HRD57_05530

948. MNXR104619_e6
   Succinate [extracellular space] -> MNXM25 [cytosol_6]
   Genes: HLX48_RS02875

949. MNXR104619_e6_r
   MNXM25 [cytosol_6] -> Succinate [extracellular space]
   Genes: HLX48_RS09045 and HLX48_RS09050

950. MNXR158887_e12
   Succinate [extracellular space] + Sodium [extracellular space] -> MNXM25 [cytosol_12] + MNXM27 [cytosol_12]

951. MNXR104642_e12
   D-tartrate [extracellular space] + MNXM25 [cytosol_12] -> Succinate [extracellular space] + MNXM7948 [cytosol_12]
   Genes: HLV32_RS09010

952. MNXR104619_e12
   Succinate [extracellular space] -> MNXM25 [cytosol_12]
   Genes: HLV32_RS06510

953. MNXR104619_e12_r
   MNXM25 [cytosol_12] -> Succinate [extracellular space]
   Genes: HLV32_RS05065

954. MNXR104642_e12_r
   Succinate [extracellular space] + MNXM7948 [cytosol_12] -> D-tartrate [extracellular space] + MNXM25 [cytosol_12]
   Genes: HLV32_RS03605 and HLV32_RS08050 and HLV32_RS08040 and HLV32_RS08045

955. D Tartrate facilitated transport periplasm (MNXR104722_e4)
   D-tartrate [extracellular space] -> D-tartrate [cytosol_4]
   Genes: HLX46_RS01420 or HLX46_RS02945 or HLX46_RS06815 or (HLX46_RS02945 and HLX46_RS06815)
   Note: SBOTerm: SBO:0000185

956. D Tartrate facilitated transport periplasm (MNXR104722_e4_r)
   D-tartrate [cytosol_4] -> D-tartrate [extracellular space]
   Genes: HLX46_RS09960
   Note: SBOTerm: SBO:0000185

957. MNXR104722_e12
   D-tartrate [extracellular space] -> MNXM7948 [cytosol_12]
   Genes: HLV32_RS06530

958. MNXR104722_e12_r
   MNXM7948 [cytosol_12] -> D-tartrate [extracellular space]
   Genes: HLV32_RS00160

959. MNXR104722_e14
   D-tartrate [extracellular space] -> MNXM7948 [cytosol_14]

960. MNXR104722_e14_r
   MNXM7948 [cytosol_14] -> D-tartrate [extracellular space]

961. MNXR104723_e12_r
   Succinate [extracellular space] + MNXM737997 [cytosol_12] -> L-tartrate [extracellular space] + MNXM25 [cytosol_12]
   Genes: HLV32_RS00160

962. MNXR104723_e2
   L-tartrate [extracellular space] + MNXM25 [cytosol_2] -> Succinate [extracellular space] + MNXM737997 [cytosol_2]
   Genes: none (spontaneous)

963. MNXR158887_e7
   Succinate [extracellular space] + Sodium [extracellular space] -> MNXM25 [cytosol_7] + MNXM27 [cytosol_7]

964. MNXR96752_e7
   Citrate [extracellular space] + MNXM25 [cytosol_7] -> Succinate [extracellular space] + MNXM1107753 [cytosol_7]
   Genes: HLX49_RS01975 or HLX49_RS10765

965. MNXR104620_e7
   2 H+ [extracellular space] + Succinate [extracellular space] -> 2 MNXM1 [cytosol_7] + MNXM25 [cytosol_7]
   Genes: HLX49_RS03750

966. MNXR158887_e2
   Succinate [extracellular space] + Sodium [extracellular space] -> MNXM25 [cytosol_2] + MNXM27 [cytosol_2]
   Genes: HLX44_RS05090 or HLX44_RS13350

967. MNXR104622_e2
   H+ [extracellular space] + Succinate [extracellular space] -> MNXM1 [cytosol_2] + MNXM25 [cytosol_2]
   Genes: HLX44_RS14980

968. MNXR104723_e2_r
   Succinate [extracellular space] + MNXM737997 [cytosol_2] -> L-tartrate [extracellular space] + MNXM25 [cytosol_2]
   Genes: HLX44_RS05975 or HLX44_RS11440

969. MNXR104723_e13
   L-tartrate [extracellular space] + MNXM25 [cytosol_13] -> Succinate [extracellular space] + MNXM737997 [cytosol_13]
   Genes: none (spontaneous)

970. MNXR158887_e13
   Succinate [extracellular space] + Sodium [extracellular space] -> MNXM25 [cytosol_13] + MNXM27 [cytosol_13]
   Genes: HLV40_RS02600 or HLV40_RS08485

971. MNXR104619_e13_r
   MNXM25 [cytosol_13] -> Succinate [extracellular space]
   Genes: none (spontaneous)

972. MNXR104619_e13
   Succinate [extracellular space] -> MNXM25 [cytosol_13]
   Genes: HLV40_RS10490 or (HLV40_RS04045 and HLV40_RS04050 and HLV40_RS04040)

973. MNXR104723_e13_r
   Succinate [extracellular space] + MNXM737997 [cytosol_13] -> L-tartrate [extracellular space] + MNXM25 [cytosol_13]
   Genes: HLV40_RS06050

974. MNXR104724_e14
   L-tartrate [extracellular space] -> MNXM737997 [cytosol_14]

975. MNXR104724_e14_r
   MNXM737997 [cytosol_14] -> L-tartrate [extracellular space]
   Genes: none (spontaneous)

976. MNXR104724_e3
   L-tartrate [extracellular space] -> MNXM737997 [cytosol_3]
   Genes: HLX45_04325

977. MNXR104724_e3_r
   MNXM737997 [cytosol_3] -> L-tartrate [extracellular space]
   Genes: HLX45_03550 or HLX45_08365

978. MNXR104723_e1
   L-tartrate [extracellular space] + MNXM25 [cytosol_1] -> Succinate [extracellular space] + MNXM737997 [cytosol_1]
   Genes: HLX43_04075 or HLX43_04080 or (HLX43_04075 and HLX43_04080)

979. MNXR158887_e5
   Succinate [extracellular space] + Sodium [extracellular space] -> MNXM25 [cytosol_5] + MNXM27 [cytosol_5]
   Genes: HLX47_RS08005

980. MNXR96752_e5
   Citrate [extracellular space] + MNXM25 [cytosol_5] -> Succinate [extracellular space] + MNXM1107753 [cytosol_5]
   Genes: HLX47_RS05990

981. MNXR158887_e14
   Succinate [extracellular space] + Sodium [extracellular space] -> MNXM27 [cytosol_14] + MNXM25 [cytosol_14]
   Genes: HLV39_RS02350 or HLV39_RS03370

982. MNXR104619_e14_r
   MNXM25 [cytosol_14] -> Succinate [extracellular space]
   Genes: HLV39_RS01900

983. MNXR104619_e14
   Succinate [extracellular space] -> MNXM25 [cytosol_14]
   Genes: HLV39_RS08760

984. export_MNXM25_14
   MNXM25 [cytosol_14] -> Succinate [extracellular space]

985. MNXR158887_e9
   Succinate [extracellular space] + Sodium [extracellular space] -> MNXM27 [cytosol_9] + MNXM25 [cytosol_9]

986. MNXR104619_e3
   Succinate [extracellular space] -> MNXM25 [cytosol_3]
   Genes: HLX45_05430

987. MNXR96752_e3
   Citrate [extracellular space] + MNXM25 [cytosol_3] -> Succinate [extracellular space] + MNXM1107753 [cytosol_3]
   Genes: HLX45_12880

988. MNXR104620_e1
   2 H+ [extracellular space] + Succinate [extracellular space] -> 2 MNXM1 [cytosol_1] + MNXM25 [cytosol_1]
   Genes: HLX43_09770 or (HLX43_07785 and HLX43_09775) or (HLX43_09770 and HLX43_09775) or (HLX43_09770 and HLX43_15715)

989. MNXR96752_e1
   Citrate [extracellular space] + MNXM25 [cytosol_1] -> Succinate [extracellular space] + MNXM1107753 [cytosol_1]
   Genes: HLX43_03190 or HLX43_06260 or HLX43_09280 or (HLX43_02785 and HLX43_03190) or (HLX43_02785 and HLX43_09280)

990. MNXR104723_e1_r
   Succinate [extracellular space] + MNXM737997 [cytosol_1] -> L-tartrate [extracellular space] + MNXM25 [cytosol_1]
   Genes: HLX43_04825 or HLX43_15085

991. export_MNXM25_1
   MNXM25 [cytosol_1] -> Succinate [extracellular space]

992. MNXR104619_e3_r
   MNXM25 [cytosol_3] -> Succinate [extracellular space]
   Genes: HLX45_14860

993. MNXR96086_e5
   L-Aspartate [extracellular space] + Sodium [extracellular space] -> MNXM1108206 [cytosol_5] + MNXM27 [cytosol_5]

994. MNXR96106_e14
   H+ [extracellular space] + L-Aspartate [extracellular space] -> MNXM1 [cytosol_14] + MNXM1108206 [cytosol_14]
   Genes: HLV39_RS00770

995. MNXR96107_e14
   L-Aspartate [extracellular space] -> MNXM1108206 [cytosol_14]
   Genes: HLV39_RS00355 or HLV39_RS05170

996. MNXR96103_e9
   L-Aspartate [extracellular space] + H2O [cytosol_9] + MNXM3 [cytosol_9] -> MNXM1 [cytosol_9] + MNXM9 [cytosol_9] + MNXM40333 [cytosol_9] + MNXM1108206 [cytosol_9]
   Genes: none (spontaneous)

997. MNXR96106_e9
   H+ [extracellular space] + L-Aspartate [extracellular space] -> MNXM1 [cytosol_9] + MNXM1108206 [cytosol_9]
   Genes: HLX52_13640

998. MNXR96103_e3
   L-Aspartate [extracellular space] + H2O [cytosol_3] + MNXM3 [cytosol_3] -> MNXM1 [cytosol_3] + MNXM9 [cytosol_3] + MNXM40333 [cytosol_3] + MNXM1108206 [cytosol_3]
   Genes: HLX45_12690 or HLX45_13045

999. MNXR96103_e1
   L-Aspartate [extracellular space] + H2O [cytosol_1] + MNXM3 [cytosol_1] -> MNXM40333 [cytosol_1] + MNXM9 [cytosol_1] + MNXM1 [cytosol_1] + MNXM1108206 [cytosol_1]
   Genes: HLX43_04060

1000. MNXR96107_e1_r
   MNXM1108206 [cytosol_1] -> L-Aspartate [extracellular space]
   Genes: none (spontaneous)

1001. MNXR96104_e1
   2 H+ [extracellular space] + L-Aspartate [extracellular space] -> 2 MNXM1 [cytosol_1] + MNXM1108206 [cytosol_1]
   Genes: HLX43_00435

1002. MNXR96107_e1
   L-Aspartate [extracellular space] -> MNXM1108206 [cytosol_1]
   Genes: HLX43_00435

1003. MNXR134811_e14
   MNXM304 [extracellular space] + H2O [cytosol_14] + MNXM3 [cytosol_14] -> MNXM1 [cytosol_14] + MNXM9 [cytosol_14] + MNXM40333 [cytosol_14] + MNXM304 [cytosol_14]
   Genes: HLV39_RS12845

1004. MNXR96333_e14
   MNXM304 [cytosol_14] -> MNXM304 [extracellular space]
   Genes: HLV39_RS12845

1005. MNXR96333_e8_r
   MNXM304 [extracellular space] -> MNXM304 [cytosol_8]
   Genes: HLX50_04585 or HLX50_20690

1006. MNXR96333_e8
   MNXM304 [cytosol_8] -> MNXM304 [extracellular space]

1007. MNXR134811_e11
   MNXM304 [extracellular space] + H2O [cytosol_11] + MNXM3 [cytosol_11] -> MNXM1 [cytosol_11] + MNXM9 [cytosol_11] + MNXM40333 [cytosol_11] + MNXM304 [cytosol_11]
   Genes: HRD57_05615

1008. MNXR96333_e11
   MNXM304 [cytosol_11] -> MNXM304 [extracellular space]
   Genes: (HRD57_11410 and HRD57_11425 and HRD57_11420) or (HRD57_11410 and HRD57_11415 and HRD57_11425 and HRD57_11420)

1009. MNXR96334_e11
   H+ [extracellular space] + MNXM304 [extracellular space] -> MNXM1 [cytosol_11] + MNXM304 [cytosol_11]
   Genes: HRD57_05800 or HRD57_04715

1010. MNXR96333_e11_r
   MNXM304 [extracellular space] -> MNXM304 [cytosol_11]
   Genes: HRD57_05740

1011. MNXR134811_e10
   MNXM304 [extracellular space] + H2O [cytosol_10] + MNXM3 [cytosol_10] -> MNXM1 [cytosol_10] + MNXM40333 [cytosol_10] + MNXM9 [cytosol_10] + MNXM304 [cytosol_10]
   Genes: HLX51_14400

1012. MNXR96333_e10
   MNXM304 [cytosol_10] -> MNXM304 [extracellular space]
   Genes: HLX51_14385 and HLX51_14875

1013. MNXR96333_e10_r
   MNXM304 [extracellular space] -> MNXM304 [cytosol_10]
   Genes: HLX51_09130

1014. MNXR134811_e12
   MNXM304 [extracellular space] + H2O [cytosol_12] + MNXM3 [cytosol_12] -> MNXM1 [cytosol_12] + MNXM9 [cytosol_12] + MNXM40333 [cytosol_12] + MNXM304 [cytosol_12]
   Genes: (HLV32_RS09595 and HLV32_RS11455) or (HLV32_RS11000 and HLV32_RS10995) or (HLV32_RS06410 and HLV32_RS06405 and HLV32_RS06400 and HLV32_RS06395)

1015. MNXR96333_e12
   MNXM304 [cytosol_12] -> MNXM304 [extracellular space]

1016. MNXR96334_e12
   H+ [extracellular space] + MNXM304 [extracellular space] -> MNXM1 [cytosol_12] + MNXM304 [cytosol_12]

1017. MNXR96333_e12_r
   MNXM304 [extracellular space] -> MNXM304 [cytosol_12]
   Genes: HLV32_RS08275

1018. MNXR134811_e7
   MNXM304 [extracellular space] + H2O [cytosol_7] + MNXM3 [cytosol_7] -> MNXM1 [cytosol_7] + MNXM9 [cytosol_7] + MNXM40333 [cytosol_7] + MNXM304 [cytosol_7]
   Genes: HLX49_RS00145

1019. MNXR96333_e7
   MNXM304 [cytosol_7] -> MNXM304 [extracellular space]
   Genes: HLX49_RS06775

1020. MNXR96334_e7
   H+ [extracellular space] + MNXM304 [extracellular space] -> MNXM1 [cytosol_7] + MNXM304 [cytosol_7]
   Genes: HLX49_RS03805

1021. MNXR96333_e7_r
   MNXM304 [extracellular space] -> MNXM304 [cytosol_7]
   Genes: HLX49_RS07305

1022. MNXR134811_e2
   MNXM304 [extracellular space] + MNXM3 [cytosol_2] + H2O [cytosol_2] -> MNXM40333 [cytosol_2] + MNXM9 [cytosol_2] + MNXM1 [cytosol_2] + MNXM304 [cytosol_2]
   Genes: HLX44_RS01975 or HLX44_RS02375 or HLX44_RS14785

1023. MNXR96333_e2
   MNXM304 [cytosol_2] -> MNXM304 [extracellular space]
   Genes: HLX44_RS06855